# Biosynthesis of cofactors - Acidithiobacillus caldus ATCC 51756
KEGG pathway acz01240
Organism: Acidithiobacillus caldus ATCC 51756 (Prokaryotes > Bacteria > other Pseudomonadota > Acidithiobacillus)
The steps and any description are KEGG's general ones. This genome's genes are matched to them by orthology.
Only part of this genome's gene assignments is listed here.
Class: Pathway map

Pimeloyl-ACP biosynthesis, BioC-BioH pathway, malonyl-ACP => pimeloyl-ACP (module M00572, complete in this genome):
1. Malonyl-[acyl-carrier protein] => Malonyl-[acp] methyl ester. S-Adenosyl-L-methionine + Malonyl-[acyl-carrier protein] <=> S-Adenosyl-L-homocysteine + Malonyl-[acp] methyl ester (R09543, EC 2.1.1.197). Catalysed by malonyl-CoA O-methyltransferase: Acaty_c2472.
2. Malonyl-[acp] methyl ester => 3-Ketoglutaryl-[acp] methyl ester. Malonyl-[acp] methyl ester + Malonyl-[acyl-carrier protein] <=> 3-Ketoglutaryl-[acp] methyl ester + CO2 + Acyl-carrier protein (R10115, EC 2.3.1.179). Catalysed by 3-oxoacyl-[acyl-carrier-protein] synthase II: Acaty_c1003.
3. 3-Ketoglutaryl-[acp] methyl ester => 3-Hydroxyglutaryl-[acp] methyl ester. 3-Ketoglutaryl-[acp] methyl ester + NADPH + H+ <=> 3-Hydroxyglutaryl-[acp] methyl ester + NADP+ (R10116, EC 1.1.1.100). Catalysed by 3-oxoacyl-[acyl-carrier protein] reductase: Acaty_c1001.
4. 3-Hydroxyglutaryl-[acp] methyl ester => Enoylglutaryl-[acp] methyl ester. 3-Hydroxyglutaryl-[acp] methyl ester <=> Enoylglutaryl-[acp] methyl ester + H2O (R10117, EC 4.2.1.59). Catalysed by 3-hydroxyacyl-[acyl-carrier-protein] dehydratase: Acaty_c0835.
5. Enoylglutaryl-[acp] methyl ester => Glutaryl-[acp] methyl ester. Enoylglutaryl-[acp] methyl ester + NADPH + H+ <=> Glutaryl-[acp] methyl ester + NADP+ (R10118, EC 1.3.1.10). Catalysed by enoyl-[acyl-carrier protein] reductase I: Acaty_c2284.
6. Glutaryl-[acp] methyl ester => 3-Ketopimeloyl-[acp] methyl ester. Glutaryl-[acp] methyl ester + Malonyl-[acyl-carrier protein] <=> 3-Ketopimeloyl-[acp] methyl ester + CO2 + Acyl-carrier protein (R10119, EC 2.3.1.179). Catalysed by 3-oxoacyl-[acyl-carrier-protein] synthase II: Acaty_c1003.
7. 3-Ketopimeloyl-[acp] methyl ester => 3-Hydroxypimeloyl-[acp] methyl ester. 3-Ketopimeloyl-[acp] methyl ester + NADPH + H+ <=> 3-Hydroxypimeloyl-[acp] methyl ester + NADP+ (R10120, EC 1.1.1.100). Catalysed by 3-oxoacyl-[acyl-carrier protein] reductase: Acaty_c1001.
8. 3-Hydroxypimeloyl-[acp] methyl ester => Enoylpimeloyl-[acp] methyl ester. 3-Hydroxypimeloyl-[acp] methyl ester <=> Enoylpimeloyl-[acp] methyl ester + H2O (R10121, EC 4.2.1.59). Catalysed by 3-hydroxyacyl-[acyl-carrier-protein] dehydratase: Acaty_c0835.
9. Enoylpimeloyl-[acp] methyl ester => Pimeloyl-[acyl-carrier protein] methyl ester. Enoylpimeloyl-[acp] methyl ester + NADPH + H+ <=> Pimeloyl-[acyl-carrier protein] methyl ester + NADP+ (R10122, EC 1.3.1.10). Catalysed by enoyl-[acyl-carrier protein] reductase I: Acaty_c2284.
10. Pimeloyl-[acyl-carrier protein] methyl ester => Pimeloyl-[acyl-carrier protein]. Pimeloyl-[acyl-carrier protein] methyl ester + H2O <=> Pimeloyl-[acyl-carrier protein] + Methanol (R09725, EC 3.1.1.85). Catalysed by pimeloyl-[acyl-carrier protein] methyl ester esterase: Acaty_c2473.

Ubiquinone biosynthesis, prokaryotes, chorismate (+ polyprenyl-PP) => ubiquinol (module M00117, complete in this genome):
1. Chorismate <=> 4-Hydroxybenzoate. 4-Hydroxybenzoate + Pyruvate <=> Chorismate (R01302, EC 4.1.3.40). Catalysed by chorismate lyase: Acaty_c0537.
2. 4-Hydroxybenzoate + all-trans-Polyprenyl diphosphate => 4-Hydroxy-3-polyprenylbenzoate. all-trans-Polyprenyl diphosphate + 4-Hydroxybenzoate <=> 4-Hydroxy-3-polyprenylbenzoate + Diphosphate (R05000, EC 2.5.1.39). Catalysed by 4-hydroxybenzoate polyprenyltransferase: Acaty_c0536.
3. 4-Hydroxy-3-polyprenylbenzoate => 2-Polyprenylphenol. 2-Polyprenylphenol + CO2 <=> 4-Hydroxy-3-polyprenylbenzoate (R04985, EC 4.1.1.98). Catalysed by 4-hydroxy-3-polyprenylbenzoate decarboxylase: Acaty_c1503; flavin prenyltransferase: Acaty_c1426.
4. 2-Polyprenylphenol => 2-Polyprenyl-6-hydroxyphenol. 2-Polyprenylphenol + NADPH + H+ + Oxygen <=> 2-Polyprenyl-6-hydroxyphenol + NADP+ + H2O (R08768, EC 1.14.13.240). Catalysed by 2-polyprenylphenol 6-hydroxylase: Acaty_c1509.
5. 2-Polyprenyl-6-hydroxyphenol => 2-Polyprenyl-6-methoxyphenol. 2-Polyprenyl-6-hydroxyphenol + S-Adenosyl-L-methionine <=> 2-Polyprenyl-6-methoxyphenol + S-Adenosyl-L-homocysteine (R08769, EC 2.1.1.222). Catalysed by 2-polyprenyl-6-hydroxyphenyl methylase / 3-demethylubiquinone-9 3-methyltransferase: Acaty_c1101.
6. 2-Polyprenyl-6-methoxyphenol => 2-Methoxy-6-all-trans-polyprenyl-1,4-benzoquinol. 2-Polyprenyl-6-methoxyphenol + Oxygen <=> 2-Methoxy-6-all-trans-polyprenyl-1,4-benzoquinol + H2O (R12658, EC 1.14.13.-). Catalysed by 2-octaprenyl-6-methoxyphenol hydroxylase: Acaty_c1508.
7. 2-Methoxy-6-all-trans-polyprenyl-1,4-benzoquinol => 5-Methoxy-2-methyl-3-(all-trans-polyprenyl)benzene-1,4-diol. S-Adenosyl-L-methionine + 2-Methoxy-6-all-trans-polyprenyl-1,4-benzoquinol <=> S-Adenosyl-L-homocysteine + 5-Methoxy-2-methyl-3-(all-trans-polyprenyl)benzene-1,4-diol (R09737, EC 2.1.1.201). Catalysed by demethylmenaquinone methyltransferase / 2-methoxy-6-polyprenyl-1,4-benzoquinol methylase: Acaty_c2525.
8. 5-Methoxy-2-methyl-3-(all-trans-polyprenyl)benzene-1,4-diol => 3-Demethylubiquinol. 5-Methoxy-2-methyl-3-(all-trans-polyprenyl)benzene-1,4-diol + Reduced acceptor + Oxygen <=> 3-Demethylubiquinol + Acceptor + H2O (R12067, EC 1.14.99.60). Catalysed by 3-demethoxyubiquinol 3-hydroxylase: Acaty_c0080.
9. 3-Demethylubiquinol => Ubiquinol. S-Adenosyl-L-methionine + 3-Demethylubiquinol <=> S-Adenosyl-L-homocysteine + Ubiquinol (R12657, EC 2.1.1.64). Catalysed by 2-polyprenyl-6-hydroxyphenyl methylase / 3-demethylubiquinone-9 3-methyltransferase: Acaty_c1101.

Pyrimidine ribonucleotide biosynthesis, UMP => UDP/UTP,CDP/CTP (module M00052, complete in this genome):
1. UMP <=> UDP. ATP + UMP <=> ADP + UDP (R00158, EC 2.7.4.22). Catalysed by uridylate kinase: Acaty_c0826.
2. UDP <=> UTP. ATP + UDP <=> ADP + UTP (R00156, EC 2.7.4.6). Catalysed by nucleoside-diphosphate kinase: Acaty_c1132.
3. UTP => CTP. ATP + UTP + Ammonia <=> ADP + Orthophosphate + CTP (R00571, EC 6.3.4.2). Catalysed by CTP synthase: Acaty_c1658. Alternatively: ATP + UTP + L-Glutamine + H2O <=> ADP + Orthophosphate + CTP + L-Glutamate (R00573, EC 6.3.4.2). Catalysed by CTP synthase: Acaty_c1658.
4. CTP <=> CDP. ATP + CDP <=> ADP + CTP (R00570, EC 2.7.4.6). Catalysed by nucleoside-diphosphate kinase: Acaty_c1132.

NAD biosynthesis, aspartate => quinolinate => NAD (module M00115, complete in this genome):
1. L-Aspartate => Iminoaspartate. L-Aspartate + Oxygen <=> Iminoaspartate + Hydrogen peroxide (R00481, EC 1.4.3.16). Catalysed by L-aspartate oxidase: Acaty_c2147.
2. Iminoaspartate => Quinolinate. Quinolinate + 2 H2O + Orthophosphate <=> Iminoaspartate + Glycerone phosphate (R04292, EC 2.5.1.72). Catalysed by quinolinate synthase: Acaty_c2643.
3. Quinolinate => Nicotinate D-ribonucleotide. Nicotinate D-ribonucleotide + Diphosphate + CO2 <=> Quinolinate + 5-Phospho-alpha-D-ribose 1-diphosphate (R03348, EC 2.4.2.19). Catalysed by nicotinate-nucleotide pyrophosphorylase (carboxylating): Acaty_c0750.
4. Nicotinate D-ribonucleotide => Deamino-NAD+. ATP + Nicotinate D-ribonucleotide <=> Diphosphate + Deamino-NAD+ (R03005, EC 2.7.7.18). Catalysed by nicotinate-nucleotide adenylyltransferase: Acaty_c2675.
5. Deamino-NAD+ => NAD+. ATP + Deamino-NAD+ + L-Glutamine + H2O <=> AMP + Diphosphate + NAD+ + L-Glutamate (R00257, EC 6.3.5.1). Catalysed by NAD+ synthase (glutamine-hydrolysing): Acaty_c2275.

Coenzyme A biosynthesis, pantothenate => CoA (module M00120, complete in this genome):
1. Pantothenate => D-4'-Phosphopantothenate. ATP + Pantothenate <=> ADP + D-4'-Phosphopantothenate (R03018, EC 2.7.1.33). Catalysed by type III pantothenate kinase: Acaty_c0442.
2. D-4'-Phosphopantothenate => (R)-4'-Phosphopantothenoyl-L-cysteine. CTP + D-4'-Phosphopantothenate + L-Cysteine <=> CMP + Diphosphate + (R)-4'-Phosphopantothenoyl-L-cysteine (R04231, EC 6.3.2.5). Catalysed by phosphopantothenoylcysteine decarboxylase / phosphopantothenate---cysteine ligase: Acaty_c2340.
3. (R)-4'-Phosphopantothenoyl-L-cysteine => Pantetheine 4'-phosphate. (R)-4'-Phosphopantothenoyl-L-cysteine <=> Pantetheine 4'-phosphate + CO2 (R03269, EC 4.1.1.36). Catalysed by phosphopantothenoylcysteine decarboxylase / phosphopantothenate---cysteine ligase: Acaty_c2340.
4. Pantetheine 4'-phosphate => Dephospho-CoA. ATP + Pantetheine 4'-phosphate <=> Diphosphate + Dephospho-CoA (R03035, EC 2.7.7.3). Catalysed by pantetheine-phosphate adenylyltransferase: Acaty_c0497.
5. Dephospho-CoA => CoA. ATP + Dephospho-CoA <=> ADP + CoA (R00130, EC 2.7.1.24). Catalysed by dephospho-CoA kinase: Acaty_c2714.

Biotin biosynthesis, pimeloyl-ACP/CoA => biotin (module M00123, complete in this genome):
1. Pimeloyl-[acyl-carrier protein] => 8-Amino-7-oxononanoate. Pimeloyl-[acyl-carrier protein] + L-Alanine <=> 8-Amino-7-oxononanoate + Acyl-carrier protein + CO2 (R10124, EC 2.3.1.47). Catalysed by 8-amino-7-oxononanoate synthase: Acaty_c1049, Acaty_c2474.
2. New starting compound: Pimeloyl-CoA => 8-Amino-7-oxononanoate. Pimeloyl-CoA + L-Alanine <=> 8-Amino-7-oxononanoate + CoA + CO2 (R03210, EC 2.3.1.47). Catalysed by 8-amino-7-oxononanoate synthase: Acaty_c1049, Acaty_c2474.
3. 8-Amino-7-oxononanoate => 7,8-Diaminononanoate. S-Adenosyl-L-methionine + 8-Amino-7-oxononanoate <=> S-Adenosyl-4-methylthio-2-oxobutanoate + 7,8-Diaminononanoate (R03231, EC 2.6.1.62). Catalysed by adenosylmethionine---8-amino-7-oxononanoate aminotransferase: Acaty_c1070.
4. 7,8-Diaminononanoate => Dethiobiotin. ATP + 7,8-Diaminononanoate + CO2 <=> ADP + Orthophosphate + Dethiobiotin (R03182, EC 6.3.3.3). Catalysed by dethiobiotin synthetase: Acaty_c2471.
5. Dethiobiotin => Biotin. Dethiobiotin + Sulfur donor + 2 S-Adenosyl-L-methionine + 2 e- + 2 H+ <=> Biotin + 2 L-Methionine + 2 5'-Deoxyadenosine (R01078, EC 2.8.1.6). Catalysed by biotin synthase: Acaty_c2456.

Molybdenum cofactor biosynthesis, GTP => molybdenum cofactor (module M00880, complete in this genome):
1. GTP => (8S)-3',8-Cyclo-7,8-dihydroguanosine 5'-triphosphate. GTP + S-Adenosyl-L-methionine + Reduced acceptor <=> (8S)-3',8-Cyclo-7,8-dihydroguanosine 5'-triphosphate + 5'-Deoxyadenosine + L-Methionine + Acceptor (R09394, EC 4.1.99.22). Catalysed by GTP 3',8-cyclase: Acaty_c1372, Acaty_c2199.
2. (8S)-3',8-Cyclo-7,8-dihydroguanosine 5'-triphosphate => Precursor Z. (8S)-3',8-Cyclo-7,8-dihydroguanosine 5'-triphosphate + H2O <=> Precursor Z + Diphosphate (R11372, EC 4.6.1.17). Catalysed by cyclic pyranopterin monophosphate synthase: Acaty_c2204.
3. Precursor Z => Molybdopterin. Precursor Z + 2 Thiocarboxy-[sulfur-carrier protein] <=> Molybdopterin + 2 Sulfur-carrier protein (R09395, EC 2.8.1.12). Catalysed by molybdopterin synthase catalytic subunit: Acaty_c0888.
4. Molybdopterin => Adenylated molybdopterin. ATP + Molybdopterin <=> Diphosphate + Adenylated molybdopterin (R09726, EC 2.7.7.75). Catalysed by molybdopterin adenylyltransferase: Acaty_c0019.
5. Adenylated molybdopterin => Molybdoenzyme molybdenum cofactor. Adenylated molybdopterin + Molybdate <=> Molybdoenzyme molybdenum cofactor + AMP + H2O (R09735, EC 2.10.1.1). Catalysed by molybdopterin molybdotransferase: Acaty_c2008.

Adenine ribonucleotide biosynthesis, IMP => ADP,ATP (module M00049, complete in this genome):
1. IMP => N6-(1,2-Dicarboxyethyl)-AMP. GTP + IMP + L-Aspartate <=> GDP + Orthophosphate + N6-(1,2-Dicarboxyethyl)-AMP (R01135, EC 6.3.4.4). Catalysed by adenylosuccinate synthase: Acaty_c1536.
2. N6-(1,2-Dicarboxyethyl)-AMP => AMP. N6-(1,2-Dicarboxyethyl)-AMP <=> Fumarate + AMP (R01083, EC 4.3.2.2). Catalysed by adenylosuccinate lyase: Acaty_c2043.
3. AMP => ADP. ATP + AMP <=> 2 ADP (R00127, EC 2.7.4.3). Catalysed by adenylate kinase: Acaty_c0639.
4. ADP => ATP. ATP + NDP <=> ADP + Nucleoside triphosphate (R00331, EC 2.7.4.6). Catalysed by nucleoside-diphosphate kinase: Acaty_c1132.

Lipoic acid biosynthesis, plants and bacteria, octanoyl-ACP => dihydrolipoyl-E2/H (module M00881, complete in this genome):
1. Octanoyl-[acp] => [Lipoyl-carrier protein E2]-N6-octanoyl-L-lysine. Octanoyl-[acp] + Lipoyl-carrier protein E2 <=> [Lipoyl-carrier protein E2]-N6-octanoyl-L-lysine + Acyl-carrier protein (R12427, EC 2.3.1.181). Catalysed by lipoyl(octanoyl) transferase: Acaty_c2221.
2. [Lipoyl-carrier protein E2]-N6-octanoyl-L-lysine => Enzyme N6-(dihydrolipoyl)lysine. [Lipoyl-carrier protein E2]-N6-octanoyl-L-lysine + [Fe-S] cluster scaffold protein carrying a [4Fe-4S]2+ cluster + 2 S-Adenosyl-L-methionine + 2 Reduced [2Fe-2S] ferredoxin + 8 H+ <=> Enzyme N6-(dihydrolipoyl)lysine + [Fe-S] cluster scaffold protein + 2 Hydrogen sulfide + 4 Fe2+ + 2 L-Methionine + 2 5'-Deoxyadenosine + 2 Oxidized [2Fe-2S] ferredoxin (R12423, EC 2.8.1.8). Catalysed by lipoyl synthase: Acaty_c2222.
3. From the substrate of step 1: Octanoyl-[acp] => [Glycine cleavage system H]-N6-octanoyl-L-lysine. Octanoyl-[acp] + Glycine cleavage system H <=> [Glycine cleavage system H]-N6-octanoyl-L-lysine + Acyl-carrier protein (R12428, EC 2.3.1.181). Catalysed by lipoyl(octanoyl) transferase: Acaty_c2221.
4. [Glycine cleavage system H]-N6-octanoyl-L-lysine => Dihydrolipoylprotein. [Glycine cleavage system H]-N6-octanoyl-L-lysine + [Fe-S] cluster scaffold protein carrying a [4Fe-4S]2+ cluster + 2 S-Adenosyl-L-methionine + 2 Reduced [2Fe-2S] ferredoxin + 8 H+ <=> Dihydrolipoylprotein + [Fe-S] cluster scaffold protein + 2 Hydrogen sulfide + 4 Fe2+ + 2 L-Methionine + 2 5'-Deoxyadenosine + 2 Oxidized [2Fe-2S] ferredoxin (R12424, EC 2.8.1.8). Catalysed by lipoyl synthase: Acaty_c2222.

Glutathione biosynthesis, glutamate => glutathione (module M00118, complete in this genome):
1. L-Glutamate => gamma-L-Glutamyl-L-cysteine. ATP + L-Glutamate + L-Cysteine <=> ADP + Orthophosphate + gamma-L-Glutamyl-L-cysteine (R00894, EC 6.3.2.2). Catalysed by glutamate---cysteine ligase: Acaty_c0299.
2. gamma-L-Glutamyl-L-cysteine => Glutathione. ATP + gamma-L-Glutamyl-L-cysteine + Glycine <=> ADP + Orthophosphate + Glutathione (R00497, EC 6.3.2.3). Catalysed by glutathione synthase: Acaty_c0298.

Heme biosynthesis, plants and bacteria, glutamate => heme (module M00121, partly present):
1. L-Glutamate => L-Glutamyl-tRNA(Glu). tRNA(Glu) + L-Glutamate + ATP <=> L-Glutamyl-tRNA(Glu) + Diphosphate + AMP (R05578, EC 6.1.1.17, 6.1.1.24). Catalysed by glutamyl-tRNA synthetase: Acaty_c2282; nondiscriminating glutamyl-tRNA synthetase: Acaty_c1197.
2. L-Glutamyl-tRNA(Glu) => (S)-4-Amino-5-oxopentanoate. L-Glutamyl-tRNA(Glu) + NADPH + H+ <=> (S)-4-Amino-5-oxopentanoate + tRNA(Glu) + NADP+ (R04109, EC 1.2.1.70). Catalysed by glutamyl-tRNA reductase: Acaty_c0491.
3. (S)-4-Amino-5-oxopentanoate => 5-Aminolevulinate. 5-Aminolevulinate <=> (S)-4-Amino-5-oxopentanoate (R02272, EC 5.4.3.8). Catalysed by glutamate-1-semialdehyde 2,1-aminomutase: Acaty_c2732.
4. 5-Aminolevulinate => Porphobilinogen. 2 5-Aminolevulinate <=> Porphobilinogen + 2 H2O (R00036, EC 4.2.1.24). Catalysed by porphobilinogen synthase: Acaty_c2660.
5. Porphobilinogen => Hydroxymethylbilane. 4 Porphobilinogen + H2O <=> Hydroxymethylbilane + 4 Ammonia (R00084, EC 2.5.1.61). Catalysed by hydroxymethylbilane synthase: Acaty_c2658.
6. Hydroxymethylbilane => Uroporphyrinogen III. Reaction R03165.
7. Uroporphyrinogen III => Coproporphyrinogen III. Uroporphyrinogen III <=> Coproporphyrinogen III + 4 CO2 (R03197, EC 4.1.1.37). Catalysed by uroporphyrinogen decarboxylase: Acaty_c1533.
8. Coproporphyrinogen III => Protoporphyrinogen IX. Coproporphyrinogen III + Oxygen <=> Protoporphyrinogen IX + 2 CO2 + 2 H2O (R03220, EC 1.3.3.3). Catalysed by coproporphyrinogen III oxidase: Acaty_c0719. Alternatively: Coproporphyrinogen III + 2 S-Adenosyl-L-methionine <=> Protoporphyrinogen IX + 2 CO2 + 2 L-Methionine + 2 5'-Deoxyadenosine (R06895, EC 1.3.98.3). Catalysed by oxygen-independent coproporphyrinogen III oxidase: Acaty_c2616.
9. Protoporphyrinogen IX => Protoporphyrin. Protoporphyrinogen IX + 3 Oxygen <=> Protoporphyrin + 3 Hydrogen peroxide (R03222, EC 1.3.3.4). Catalysed by protoporphyrinogen/coproporphyrinogen III oxidase: Acaty_c1947.
10. Protoporphyrin => Heme. Protoporphyrin + Fe2+ <=> Heme + 2 H+ (R00310, EC 4.98.1.1). Catalysed by protoporphyrin/coproporphyrin ferrochelatase: Acaty_c2706.

Riboflavin biosynthesis, plants and bacteria, GTP => riboflavin/FMN/FAD (module M00125, partly present):
1. GTP => 2,5-Diamino-6-(5-phospho-D-ribosylamino)pyrimidin-4(3H)-one. GTP + 4 H2O <=> Formate + 2,5-Diamino-6-(5-phospho-D-ribosylamino)pyrimidin-4(3H)-one + 2 Orthophosphate (R00425, EC 3.5.4.25). Catalysed by 3,4-dihydroxy 2-butanone 4-phosphate synthase / GTP cyclohydrolase II: Acaty_c0593.
2. 2,5-Diamino-6-(5-phospho-D-ribosylamino)pyrimidin-4(3H)-one => 5-Amino-6-(5'-phosphoribosylamino)uracil. 2,5-Diamino-6-(5-phospho-D-ribosylamino)pyrimidin-4(3H)-one + H2O <=> 5-Amino-6-(5'-phosphoribosylamino)uracil + Ammonia (R03459, EC 3.5.4.26). Catalysed by diaminohydroxyphosphoribosylaminopyrimidine deaminase / 5-amino-6-(5-phosphoribosylamino)uracil reductase: Acaty_c0591.
3. 5-Amino-6-(5'-phosphoribosylamino)uracil => 5-Amino-6-(5'-phospho-D-ribitylamino)uracil. 5-Amino-6-(5'-phospho-D-ribitylamino)uracil + NADP+ <=> 5-Amino-6-(5'-phosphoribosylamino)uracil + NADPH + H+ (R03458, EC 1.1.1.193). Catalysed by diaminohydroxyphosphoribosylaminopyrimidine deaminase / 5-amino-6-(5-phosphoribosylamino)uracil reductase: Acaty_c0591.
4. 5-Amino-6-(5'-phospho-D-ribitylamino)uracil => 5-Amino-6-(1-D-ribitylamino)uracil. Reaction R07280.
5. New starting compound: D-Ribulose 5-phosphate => L-3,4-Dihydroxybutan-2-one 4-phosphate. D-Ribulose 5-phosphate <=> L-3,4-Dihydroxybutan-2-one 4-phosphate + Formate (R07281, EC 4.1.99.12). Catalysed by 3,4-dihydroxy 2-butanone 4-phosphate synthase / GTP cyclohydrolase II: Acaty_c0593.
6. 5-Amino-6-(1-D-ribitylamino)uracil + L-3,4-Dihydroxybutan-2-one 4-phosphate => 6,7-Dimethyl-8-(D-ribityl)lumazine. 5-Amino-6-(1-D-ribitylamino)uracil + L-3,4-Dihydroxybutan-2-one 4-phosphate <=> 6,7-Dimethyl-8-(D-ribityl)lumazine + 2 H2O + Orthophosphate (R04457, EC 2.5.1.78). Catalysed by 6,7-dimethyl-8-ribityllumazine synthase: Acaty_c0594.
7. 6,7-Dimethyl-8-(D-ribityl)lumazine => Riboflavin. 2 6,7-Dimethyl-8-(D-ribityl)lumazine <=> Riboflavin + 5-Amino-6-(1-D-ribitylamino)uracil (R00066, EC 2.5.1.9). Catalysed by riboflavin synthase: Acaty_c0592.
8. Riboflavin => FMN. ATP + Riboflavin <=> ADP + FMN (R00549, EC 2.7.1.26). Catalysed by riboflavin kinase / FMN adenylyltransferase: Acaty_c1484.
9. FMN => FAD. ATP + FMN <=> Diphosphate + FAD (R00161, EC 2.7.7.2). Catalysed by riboflavin kinase / FMN adenylyltransferase: Acaty_c1484.

Heme biosynthesis, bacteria, glutamyl-tRNA => coproporphyrin III => heme (module M00926, partly present):
1. L-Glutamyl-tRNA(Glu) => (S)-4-Amino-5-oxopentanoate. Reaction R04109 (Acaty_c0491), as in step 2 of module M00121.
2. (S)-4-Amino-5-oxopentanoate => 5-Aminolevulinate. Reaction R02272 (Acaty_c2732), as in step 3 of module M00121.
3. 5-Aminolevulinate => Porphobilinogen. Reaction R00036 (Acaty_c2660), as in step 4 of module M00121.
4. Porphobilinogen => Hydroxymethylbilane. Reaction R00084 (Acaty_c2658), as in step 5 of module M00121.
5. Hydroxymethylbilane => Uroporphyrinogen III. Reaction R03165.
6. Uroporphyrinogen III => Coproporphyrinogen III. Reaction R03197 (Acaty_c1533), as in step 7 of module M00121.
7. Coproporphyrinogen III => Coproporphyrin III. Coproporphyrinogen III + 3 Oxygen <=> Coproporphyrin III + 3 Hydrogen peroxide (R04178, EC 1.3.3.15). Catalysed by protoporphyrinogen/coproporphyrinogen III oxidase: Acaty_c1947.
8. Coproporphyrin III => Fe-coproporphyrin III. Fe-coproporphyrin III + 2 H+ <=> Coproporphyrin III + Fe2+ (R11329, EC 4.99.1.9). Catalysed by protoporphyrin/coproporphyrin ferrochelatase: Acaty_c2706.
9. Fe-coproporphyrin III => Heme. Reaction R11522.

De novo pyrimidine biosynthesis, glutamine (+ PRPP) => UMP (module M00051, partly present):
1. L-Glutamine => Carbamoyl phosphate. 2 ATP + L-Glutamine + HCO3- + H2O <=> 2 ADP + Orthophosphate + L-Glutamate + Carbamoyl phosphate (R00575, EC 6.3.5.5). Catalysed by carbamoyl-phosphate synthase large subunit: Acaty_c0686; carbamoyl-phosphate synthase small subunit: Acaty_c0687.
2. Carbamoyl phosphate => N-Carbamoyl-L-aspartate. Carbamoyl phosphate + L-Aspartate <=> Orthophosphate + N-Carbamoyl-L-aspartate (R01397, EC 2.1.3.2). Catalysed by aspartate carbamoyltransferase catalytic subunit: Acaty_c0294.
3. N-Carbamoyl-L-aspartate => (S)-Dihydroorotate. (S)-Dihydroorotate + H2O <=> N-Carbamoyl-L-aspartate (R01993, EC 3.5.2.3). Catalysed by dihydroorotase: Acaty_c0293, Acaty_c0956.
4. (S)-Dihydroorotate => Orotate. (S)-Dihydroorotate + Quinone <=> Orotate + Hydroquinone (R01868, EC 1.3.5.2). Catalysed by dihydroorotate dehydrogenase: Acaty_c0718.
5. Orotate + 5-Phospho-alpha-D-ribose 1-diphosphate => Orotidine 5'-phosphate. Orotidine 5'-phosphate + Diphosphate <=> Orotate + 5-Phospho-alpha-D-ribose 1-diphosphate (R01870, EC 2.4.2.10). Catalysed by orotate phosphoribosyltransferase: Acaty_c1164.
6. Orotidine 5'-phosphate => UMP. Orotidine 5'-phosphate <=> UMP + CO2 (R00965, EC 4.1.1.23). Catalysed by orotidine-5'-phosphate decarboxylase: Acaty_c1163.

Thiamine biosynthesis, prokaryotes, AIR (+ DXP/glycine) => TMP/TPP (module M00895, partly present):
1. Sulfur-carrier protein => Adenylyl-[sulfur-carrier protein]. Reaction R07459.
2. Adenylyl-[sulfur-carrier protein] => Thiocarboxy-[sulfur-carrier protein]. Reaction R07461.
3. New starting compound: Glycine => Iminoglycine. Glycine + Oxygen <=> Iminoglycine + Hydrogen peroxide (R07463, EC 1.4.3.19). Catalysed by glycine oxidase: Acaty_c1060.
4. 1-Deoxy-D-xylulose 5-phosphate + Iminoglycine + Thiocarboxy-[sulfur-carrier protein] => 2-[(2R,5Z)-2-Carboxy-4-methylthiazol-5(2H)-ylidene]ethyl phosphate. 1-Deoxy-D-xylulose 5-phosphate + Iminoglycine + Thiocarboxy-[sulfur-carrier protein] <=> 2-[(2R,5Z)-2-Carboxy-4-methylthiazol-5(2H)-ylidene]ethyl phosphate + Sulfur-carrier protein + 2 H2O (R10247, EC 2.8.1.10). Catalysed by thiazole synthase: Acaty_c1429.
5. 2-[(2R,5Z)-2-Carboxy-4-methylthiazol-5(2H)-ylidene]ethyl phosphate => 2-(2-Carboxy-4-methylthiazol-5-yl)ethyl phosphate. Reaction R09977.
6. New starting compound: Aminoimidazole ribotide => 4-Amino-2-methyl-5-(phosphooxymethyl)pyrimidine. Aminoimidazole ribotide + S-Adenosyl-L-methionine <=> 4-Amino-2-methyl-5-(phosphooxymethyl)pyrimidine + 5'-Deoxyadenosine + L-Methionine + Formate + CO (R03472, EC 4.1.99.17). Catalysed by phosphomethylpyrimidine synthase: Acaty_c2128.
7. 4-Amino-2-methyl-5-(phosphooxymethyl)pyrimidine => 4-Amino-5-hydroxymethyl-2-methylpyrimidine diphosphate. ATP + 4-Amino-2-methyl-5-(phosphooxymethyl)pyrimidine <=> ADP + 4-Amino-5-hydroxymethyl-2-methylpyrimidine diphosphate (R04509, EC 2.7.4.7). Catalysed by hydroxymethylpyrimidine/phosphomethylpyrimidine kinase: Acaty_c2734.
8. 4-Amino-5-hydroxymethyl-2-methylpyrimidine diphosphate + 2-(2-Carboxy-4-methylthiazol-5-yl)ethyl phosphate => Thiamin monophosphate. 4-Amino-5-hydroxymethyl-2-methylpyrimidine diphosphate + 2-(2-Carboxy-4-methylthiazol-5-yl)ethyl phosphate <=> Thiamin monophosphate + Diphosphate + CO2 (R10712, EC 2.5.1.3). Catalysed by thiamine-phosphate pyrophosphorylase: Acaty_c2733.
9. Thiamin monophosphate => Thiamin diphosphate. ATP + Thiamin monophosphate <=> ADP + Thiamin diphosphate (R00617, EC 2.7.4.16). Catalysed by thiamine-monophosphate kinase: Acaty_c1438.

Pyridoxal phosphate biosynthesis, erythrose-4P => pyridoxal-P (module M00124, partly present):
1. D-Erythrose 4-phosphate <=> 4-Phospho-D-erythronate. Reaction R01825.
2. 4-Phospho-D-erythronate <=> 2-Oxo-3-hydroxy-4-phosphobutanoate. Reaction R04210.
3. 2-Oxo-3-hydroxy-4-phosphobutanoate <=> O-Phospho-4-hydroxy-L-threonine. O-Phospho-4-hydroxy-L-threonine + 2-Oxoglutarate <=> 2-Oxo-3-hydroxy-4-phosphobutanoate + L-Glutamate (R05085, EC 2.6.1.52). Catalysed by phosphoserine aminotransferase: Acaty_c1153.
4. O-Phospho-4-hydroxy-L-threonine => 2-Amino-3-oxo-4-phosphonooxybutyrate. O-Phospho-4-hydroxy-L-threonine + NAD+ <=> 2-Amino-3-oxo-4-phosphonooxybutyrate + NADH + H+ (R05681, EC 1.1.1.262). Catalysed by 4-hydroxythreonine-4-phosphate dehydrogenase: Acaty_c2692.
5. 2-Amino-3-oxo-4-phosphonooxybutyrate => 3-Amino-2-oxopropyl phosphate. 2-Amino-3-oxo-4-phosphonooxybutyrate <=> 3-Amino-2-oxopropyl phosphate + CO2 (R07406, EC 1.1.1.262). Catalysed by 4-hydroxythreonine-4-phosphate dehydrogenase: Acaty_c2692.
6. 3-Amino-2-oxopropyl phosphate => Pyridoxine phosphate. 3-Amino-2-oxopropyl phosphate + 1-Deoxy-D-xylulose 5-phosphate <=> Pyridoxine phosphate + Orthophosphate + 2 H2O (R05838, EC 2.6.99.2). Catalysed by pyridoxine 5-phosphate synthase: Acaty_c2137.
7. Pyridoxine phosphate => Pyridoxal phosphate. Pyridoxine phosphate + Oxygen <=> Hydrogen peroxide + Pyridoxal phosphate (R00278, EC 1.4.3.5). Catalysed by pyridoxamine 5'-phosphate oxidase: Acaty_c0673.

Pantothenate biosynthesis, valine/L-aspartate => pantothenate (module M00119, partly present):
1. L-Valine <=> 3-Methyl-2-oxobutanoic acid. L-Valine + 2-Oxoglutarate <=> 3-Methyl-2-oxobutanoic acid + L-Glutamate (R01214, EC 2.6.1.42). Catalysed by branched-chain amino acid aminotransferase: Acaty_c1957.
2. 3-Methyl-2-oxobutanoic acid => 2-Dehydropantoate. 5,10-Methylenetetrahydrofolate + 3-Methyl-2-oxobutanoic acid + H2O <=> Tetrahydrofolate + 2-Dehydropantoate (R01226, EC 2.1.2.11). Catalysed by 3-methyl-2-oxobutanoate hydroxymethyltransferase: Acaty_c1278.
3. 2-Dehydropantoate => (R)-Pantoate. Reaction R02472.
4. New starting compound: L-Aspartate => beta-Alanine. L-Aspartate <=> beta-Alanine + CO2 (R00489, EC 4.1.1.11). Catalysed by aspartate 1-decarboxylase: Acaty_c2566.
5. (R)-Pantoate + beta-Alanine => Pantothenate. ATP + (R)-Pantoate + beta-Alanine <=> AMP + Diphosphate + Pantothenate (R02473, EC 6.3.2.1). Catalysed by pantoate--beta-alanine ligase: Acaty_c1277.

C1-unit interconversion, prokaryotes (module M00140, partly present):
1. Tetrahydrofolate => 5,10-Methylenetetrahydrofolate. 5,10-Methylenetetrahydrofolate + Glycine + H2O <=> Tetrahydrofolate + L-Serine (R00945, EC 2.1.2.1). Catalysed by glycine hydroxymethyltransferase: Acaty_c0589.
2. 5,10-Methylenetetrahydrofolate <=> 5,10-Methenyltetrahydrofolate. 5,10-Methylenetetrahydrofolate + NADP+ <=> 5,10-Methenyltetrahydrofolate + NADPH (R01220, EC 1.5.1.5). Catalysed by methylenetetrahydrofolate dehydrogenase (NADP+) / methenyltetrahydrofolate cyclohydrolase: Acaty_c1972, Acaty_m0191.
3. 5,10-Methenyltetrahydrofolate <=> 10-Formyltetrahydrofolate. 5,10-Methenyltetrahydrofolate + H2O <=> 10-Formyltetrahydrofolate + H+ (R01655, EC 3.5.4.9). Catalysed by methylenetetrahydrofolate dehydrogenase (NADP+) / methenyltetrahydrofolate cyclohydrolase: Acaty_c1972, Acaty_m0191.
4. 10-Formyltetrahydrofolate => Tetrahydrofolate. Reaction R00943.

Further reactions:
- Demethylmenaquinol => Menaquinol. Demethylmenaquinol + S-Adenosyl-L-methionine <=> Menaquinol + S-Adenosyl-L-homocysteine (R09736, EC 2.1.1.163). Catalysed by demethylmenaquinone methyltransferase / 2-methoxy-6-polyprenyl-1,4-benzoquinol methylase: Acaty_c2525.
- 7,8-Dihydroneopterin => 6-(Hydroxymethyl)-7,8-dihydropterin. 7,8-Dihydroneopterin <=> Glycolaldehyde + 6-(Hydroxymethyl)-7,8-dihydropterin (R03504, EC 4.1.2.25). Catalysed by 7,8-dihydroneopterin aldolase/epimerase/oxygenase: Acaty_c2622.
- 6-(Hydroxymethyl)-7,8-dihydropterin => Dihydropteroate. 6-(Hydroxymethyl)-7,8-dihydropterin + 4-Aminobenzoate <=> Dihydropteroate + H2O (R03066, EC 2.5.1.15). Catalysed by dihydropteroate synthase: Acaty_c2376.
- 6-Hydroxymethyl-7,8-dihydropterin diphosphate => Dihydropteroate. 6-Hydroxymethyl-7,8-dihydropterin diphosphate + 4-Aminobenzoate <=> Diphosphate + Dihydropteroate (R03067, EC 2.5.1.15). Catalysed by dihydropteroate synthase: Acaty_c2376.
- Dihydropteroate => Dihydrofolate. ATP + Dihydropteroate + L-Glutamate <=> ADP + Orthophosphate + Dihydrofolate (R02237, EC 6.3.2.12, 6.3.2.17). Catalysed by dihydrofolate synthase / folylpolyglutamate synthase: Acaty_c1996.
- D-Glucose 1-phosphate => UDP-glucose. UTP + D-Glucose 1-phosphate <=> Diphosphate + UDP-glucose (R00289, EC 2.7.7.9). Catalysed by UTP--glucose-1-phosphate uridylyltransferase: Acaty_c0419, Acaty_m0056.
- UDP-glucose => UDP-glucuronate. UDP-glucose + H2O + 2 NAD+ <=> UDP-glucuronate + 2 NADH + 2 H+ (R00286, EC 1.1.1.22). Catalysed by UDPglucose 6-dehydrogenase: Acaty_c2135.
- 8-Amino-7-(carboxyamino)nonanoate => Dethiobiotin. 8-Amino-7-(carboxyamino)nonanoate + ATP <=> Dethiobiotin + ADP + Orthophosphate (R12934, EC 6.3.3.3). Catalysed by dethiobiotin synthetase: Acaty_c2471.
- 7,8-Dihydroneopterin 3'-triphosphate => Dihydroneopterin phosphate. 7,8-Dihydroneopterin 3'-triphosphate + H2O <=> Dihydroneopterin phosphate + Diphosphate (R04638, EC 3.6.1.67). Catalysed by dihydroneopterin triphosphate diphosphatase: Acaty_c2642.
- Chorismate => 4-Amino-4-deoxychorismate. Chorismate + L-Glutamine <=> 4-Amino-4-deoxychorismate + L-Glutamate (R01716, EC 2.6.1.85). Catalysed by para-aminobenzoate synthetase component I: Acaty_c2092.
- 4-Amino-4-deoxychorismate => 4-Aminobenzoate. 4-Amino-4-deoxychorismate <=> 4-Aminobenzoate + Pyruvate (R05553, EC 4.1.3.38). Catalysed by 4-amino-4-deoxychorismate lyase: Acaty_c1004.
- Phylloquinone => Phylloquinol. Phylloquinone + NADH + H+ <=> Phylloquinol + NAD+ (R03816, EC 1.6.5.2). Catalysed by NAD(P)H dehydrogenase (quinone): Acaty_c1016.
- Heme => Heme O. Heme + H2O + trans,trans-Farnesyl diphosphate <=> Heme O + Diphosphate (R07411, EC 2.5.1.141). Catalysed by heme o synthase: Acaty_1p0020, Acaty_c0682.
- GTP => 7,8-Dihydroneopterin 3'-triphosphate. GTP + H2O <=> 7,8-Dihydroneopterin 3'-triphosphate + Formate (R00424, EC 3.5.4.16). Catalysed by GTP cyclohydrolase IB: Acaty_c1982.
- 4-Methyl-5-(2-phosphooxyethyl)thiazole + 4-Amino-5-hydroxymethyl-2-methylpyrimidine diphosphate => Thiamin monophosphate. 4-Amino-5-hydroxymethyl-2-methylpyrimidine diphosphate + 4-Methyl-5-(2-phosphooxyethyl)thiazole <=> Diphosphate + Thiamin monophosphate (R03223, EC 2.5.1.3). Catalysed by thiamine-phosphate pyrophosphorylase: Acaty_c2733.
- Menaquinone => Menaquinol. Menaquinone + H+ + NADH <=> Menaquinol + NAD+ (R02964, EC 1.6.5.2). Catalysed by NAD(P)H dehydrogenase (quinone): Acaty_c1016.
- NAD+ => NADP+. ATP + NAD+ <=> ADP + NADP+ (R00104, EC 2.7.1.23). Catalysed by NAD+ kinase: Acaty_c0426.
- Tetrahydrofolate <=> THF-L-glutamate. ATP + Tetrahydrofolate + L-Glutamate <=> ADP + Orthophosphate + THF-L-glutamate (R00942, EC 6.3.2.17). Catalysed by dihydrofolate synthase / folylpolyglutamate synthase: Acaty_c1996.
- UDP-glucuronate <=> UDP-D-galacturonate (R01385, EC 5.1.3.6). Catalysed by UDP-glucuronate 4-epimerase: Acaty_c1395.
- 4-Amino-5-hydroxymethyl-2-methylpyrimidine => 4-Amino-2-methyl-5-(phosphooxymethyl)pyrimidine. ATP + 4-Amino-5-hydroxymethyl-2-methylpyrimidine <=> ADP + 4-Amino-2-methyl-5-(phosphooxymethyl)pyrimidine (R03471, EC 2.7.1.49). Catalysed by hydroxymethylpyrimidine/phosphomethylpyrimidine kinase: Acaty_c2734.
- Enzyme N6-(dihydrolipoyl)lysine <=> Enzyme N6-(lipoyl)lysine. Enzyme N6-(dihydrolipoyl)lysine + NAD+ <=> Enzyme N6-(lipoyl)lysine + NADH + H+ (R07618, EC 1.8.1.4). Catalysed by dihydrolipoyl dehydrogenase: Acaty_c0306, Acaty_c0986, Acaty_c2119.
- L-Methionine => S-Adenosyl-L-methionine. Orthophosphate + Diphosphate + S-Adenosyl-L-methionine <=> ATP + L-Methionine + H2O (R00177, EC 2.5.1.6). Catalysed by S-adenosylmethionine synthetase: Acaty_c0360.
- Biopterin => Tetrahydrobiopterin. Tetrahydrobiopterin + 2 NADP+ <=> Biopterin + 2 NADPH + 2 H+ (R01812, EC 1.5.1.33). Catalysed by pteridine reductase: Acaty_c2618.
- L-Cysteine => [Enzyme]-S-sulfanylcysteine. [Enzyme]-cysteine + L-Cysteine <=> [Enzyme]-S-sulfanylcysteine + L-Alanine (R07460, EC 2.8.1.7). Catalysed by cysteine desulfurase: Acaty_c0810.
- Octanoic acid => [Lipoyl-carrier protein E2]-N6-octanoyl-L-lysine. ATP + Octanoic acid + Lipoyl-carrier protein E2 <=> [Lipoyl-carrier protein E2]-N6-octanoyl-L-lysine + AMP + Diphosphate (R12429, EC 6.3.1.20). Catalysed by lipoate---protein ligase: Acaty_c2185.
- Biopterin => 7,8-Dihydrobiopterin. 7,8-Dihydrobiopterin + NADP+ <=> Biopterin + NADPH + H+ (R12644, EC 1.5.1.33). Catalysed by pteridine reductase: Acaty_c2618.
- 7,8-Dihydrobiopterin => Tetrahydrobiopterin. Tetrahydrobiopterin + NADP+ <=> 7,8-Dihydrobiopterin + NADPH + H+ (R11765, EC 1.5.1.33). Catalysed by pteridine reductase: Acaty_c2618.
- THF-polyglutamate <=> THF-polyglutamate. ATP + THF-polyglutamate(n) + L-Glutamate <=> ADP + Orthophosphate + THF-polyglutamate(n+1) (R04241, EC 6.3.2.17). Catalysed by dihydrofolate synthase / folylpolyglutamate synthase: Acaty_c1996.

Other genes on the map:
- Acaty_c1280: 2-amino-4-hydroxy-6-hydroxymethyldihydropteridine pyrophosphokinase [K00950; EC 2.7.6.3]
- Acaty_c2621: hypothetical protein [K00950; EC 2.7.6.3]

Modules complete in this genome:
- Adenine ribonucleotide biosynthesis, IMP => ADP,ATP (M00049)
- Pyrimidine ribonucleotide biosynthesis, UMP => UDP/UTP,CDP/CTP (M00052)
- NAD biosynthesis, aspartate => quinolinate => NAD (M00115)
- Ubiquinone biosynthesis, prokaryotes, chorismate (+ polyprenyl-PP) => ubiquinol (M00117)
- Glutathione biosynthesis, glutamate => glutathione (M00118)
- Coenzyme A biosynthesis, pantothenate => CoA (M00120)
- Biotin biosynthesis, pimeloyl-ACP/CoA => biotin (M00123)
- Pimeloyl-ACP biosynthesis, BioC-BioH pathway, malonyl-ACP => pimeloyl-ACP (M00572)
- Lipoic acid biosynthesis, plants and bacteria, octanoyl-ACP => dihydrolipoyl-E2/H (M00881)
- Molybdenum cofactor biosynthesis, GTP => molybdenum cofactor (M00880)
